One subsystem of KBase model GCF_000242255.2, a genome-scale metabolic model of Frateuria aurantia DSM 6220: 36 reactions and 27 genes.
The model file names no subsystems; reactions are grouped by the subsystem or pathway that their identifiers have in BiGG, VMH, KEGG or MetaCyc, so a group may be only a fragment of its pathway.

1. Uroporphyrinogen I carboxy-lyase, EC 4.1.1.37
   4 H+ + UroporphyrinogenI <=> 4 CO2 + CoproporphyrinogenI  (cytosol)
   Genes: FRAAU_RS14415
   KEGG R04972

2. S-Adenosyl-L-methionine:precorrin-4 C20-methyltransferase, EC 2.1.1.130
   S-Adenosyl-L-methionine + Precorrin 2 <=> S-Adenosyl-homocysteine + H+ + Precorrin 3A  (cytosol)
   Genes: FRAAU_RS06355
   KEGG R03948

3. Precorrin 5 <=> Precorrin 6X, EC 2.1.1.152
   H2O + S-Adenosyl-L-methionine + Precorrin 5 <=> S-Adenosyl-homocysteine + Acetate + 2 H+ + Precorrin 6A  (cytosol)
   Genes: FRAAU_RS07930
   KEGG R05219

4. cobalt-precorrin-4 methyltransferase, EC 2.1.1.133
   S-Adenosyl-L-methionine + Cobalt-precorrin 4 <=> S-Adenosyl-homocysteine + H+ + Cobalt-precorrin 5  (cytosol)
   Genes: FRAAU_RS06385
   KEGG R05810

5. S-adenosyl-L-methionine:precorrin-4 C11 methyltransferase, EC 2.1.1.133
   S-Adenosyl-L-methionine + Precorrin 4 <=> S-Adenosyl-homocysteine + H+ + Precorrin 5  (cytosol)
   Genes: FRAAU_RS06385
   KEGG R05181

6. S-Adenosyl-L-methionine:precorrin-3B C17-methyltransferase, EC 2.1.1.131
   S-Adenosyl-L-methionine + Precorrin 3B <=> S-Adenosyl-homocysteine + 2 H+ + Precorrin 4  (cytosol)
   Genes: FRAAU_RS06350
   KEGG R05180

7. precorrin-3B C17-methyltransferase, EC 2.1.1.131
   S-Adenosyl-L-methionine + Cobalt-precorrin 3 <=> S-Adenosyl-homocysteine + Cobalt-precorrin 4  (cytosol)
   Genes: FRAAU_RS06350
   KEGG R05809

8. 5-aminolevulinate hydro-lyase (adding 5-aminolevulinate and cyclizing; porphobilinogen-forming), EC 4.2.1.24
   2 5-Aminolevulinate => 2 H2O + H+ + Porphobilinogen  (cytosol)
   Genes: FRAAU_RS15585
   KEGG R00036

9. porphobilinogen:(4-[2-carboxyethyl]-3-[carboxymethyl]pyrrol-2-yl)methyltransferase (hydrolysing), EC 2.5.1.61, 4.3.1.8
   H2O + 4 Porphobilinogen => 4 NH3 + Hydroxymethylbilane  (cytosol)
   Genes: FRAAU_RS16055
   KEGG R00084

10. Hydroxymethylbilane hydro-lyase(cyclizing), EC 4.2.1.75
   Hydroxymethylbilane <=> H2O + UroporphyrinogenIII  (cytosol)
   Genes: FRAAU_RS14610
   KEGG R03165

11. Uroporphyrinogen-III carboxy-lyase, EC 4.1.1.37
   4 H+ + UroporphyrinogenIII <=> 4 CO2 + CoproporphyrinogenIII  (cytosol)
   Genes: FRAAU_RS14415
   KEGG R03197

12. Coproporphyrinogen:oxygen oxidoreductase(decarboxylating), EC 1.3.3.3
   O2 + 2 H+ + CoproporphyrinogenIII <=> 2 H2O + 2 CO2 + ProtoporphyrinogenIX  (cytosol)
   Genes: FRAAU_RS00410
   KEGG R03220

13. Protoporphyrinogen-IX:oxygen oxidoreductase, EC 1.3.3.4
   3 O2 + 2 ProtoporphyrinogenIX => 6 H2O + 2 Protoporphyrin  (cytosol)
   KEGG R03222

14. protoheme ferro-lyase (protoporphyrin-forming), EC 4.99.1.1
   Protoporphyrin + Fe2+ <=> Heme + 2 H+  (cytosol)
   Genes: FRAAU_RS14870
   KEGG R00310

15. protoheme IX farnesyltransferase, EC 2.5.1.-
   H2O + Heme + Farnesyldiphosphate <=> PPi + H+ + hemeO  (cytosol)
   Genes: FRAAU_RS13540
   KEGG R07411

16. L-threonine-O-3-phosphate carboxy-lyase, EC 4.1.1.81
   H+ + L-Threonine phosphate => CO2 + (R)-1-Aminopropan-2-yl phosphate  (cytosol)
   Genes: FRAAU_RS06395
   KEGG R06530

17. adenosylcobyric acid:(R)-1-aminopropan-2-yl phosphate ligase, EC 6.3.1.10
   ATP + (R)-1-Aminopropan-2-yl phosphate + Adenosylcobyric acid <=> ADP + Phosphate + H+ + Adenosyl cobinamide phosphate  (cytosol)
   Genes: FRAAU_RS06390
   KEGG R06529

18. Adenosyl cobinamide kinase, EC 2.7.1.156
   ATP + Adenosyl cobinamide <=> ADP + H+ + Adenosyl cobinamide phosphate  (cytosol)
   Genes: FRAAU_RS06405
   KEGG R05221

19. Adenosyl cobinamide phosphate guanyltransferase, EC 2.7.7.62
   GTP + Adenosyl cobinamide phosphate <=> PPi + H+ + Adenosylcobinamide-GDP  (cytosol)
   Genes: FRAAU_RS06405
   KEGG R05222

20. Adenosylcobalamin 5'-phosphate synthase, EC 2.7.8.26
   alpha-Ribazole + Adenosylcobinamide-GDP <=> H+ + GMP + Calomide  (cytosol)
   Genes: FRAAU_RS06420
   KEGG R05223

21. rxn04413, EC 2.7.1.156
   GTP + Adenosyl cobinamide <=> GDP + H+ + Adenosyl cobinamide phosphate  (cytosol)
   Genes: FRAAU_RS06405
   KEGG R06558

22. (S)-4-Amino-5-oxopentanoate 4,5-aminomutase, EC 5.4.3.8
   5-Aminolevulinate <=> L-Glutamate1-semialdehyde  (cytosol)
   Genes: FRAAU_RS02530
   KEGG R02272

23. L-glutamate-semialdehyde: NADP+ oxidoreductase(L-glutamyl-tRNA(Glu)-forming), EC 1.2.1.70
   NADPH + H+ + L-Glutamyl-tRNA-Glu <=> NADP + L-Glutamate1-semialdehyde + tRNA-Glu  (cytosol)
   Genes: FRAAU_RS02945
   KEGG R04109

24. L-Glutamate:tRNA(Glu) ligase (AMP-forming), EC 6.1.1.17, 6.1.1.24
   ATP + L-Glutamate + tRNA-Glu => PPi + AMP + H+ + L-Glutamyl-tRNA-Glu  (cytosol)
   Genes: FRAAU_RS04570
   KEGG R05578

25. precorrin-8X methylmutase, EC 5.4.1.2, 5.4.99.60
   2 H+ + Cobalt-precorrin 8 <=> Cobyrinate  (cytosol)
   Genes: FRAAU_RS06360
   KEGG R05814

26. cob(II)yrinic acid-a,c-diamide:FMN oxidoreductase, EC 1.16.8.1
   FMNH2 + 2 Cob(II)yrinate diamide <=> FMN + 3 H+ + 2 Cob(I)yrinate diamide  (cytosol)
   Genes: FRAAU_RS06425
   KEGG R05218

27. ATP:cob(I)yrinic acid-a,c-diamide Cobeta-adenosyltransferase, EC 2.5.1.17
   ATP + H+ + Cob(I)yrinate diamide <=> Triphosphate + Adenosyl cobyrinate diamide  (cytosol)
   Genes: FRAAU_RS06435 and FRAAU_RS14240
   KEGG R05220

28. ATP:cobinamide Cobeta-adenosyltransferase, EC 2.5.1.17
   ATP + H+ + Cobinamide <=> Triphosphate + Adenosyl cobinamide  (cytosol)
   Genes: FRAAU_RS06435 and FRAAU_RS14240
   KEGG R07268

29. adenosylcobyric acid:(R)-1-aminopropan-2-ol ligase (ADP-forming), EC 6.3.1.10
   ATP + 1-Aminopropan-2-ol + Adenosylcobyric acid <=> ADP + Phosphate + H+ + Adenosyl cobinamide  (cytosol)
   Genes: FRAAU_RS06390
   KEGG R07302

30. adenosylcobyric acid synthase (glutamine-hydrolysing), EC 6.3.5.10
   4 H2O + 4 ATP + 4 L-Glutamine + Adenosyl cobyrinate diamide <=> 4 ADP + 4 Phosphate + 4 L-Glutamate + 4 H+ + Adenosylcobyric acid  (cytosol)
   Genes: FRAAU_RS06400
   KEGG R05225

31. Nicotinate-nucleotide:dimethylbenzimidazole phospho-D-ribosyltransferase, EC 2.4.2.21
   Nicotinate ribonucleotide + Dimethylbenzimidazole <=> H+ + Niacin + alpha-Ribazole 5'-phosphate  (cytosol)
   Genes: FRAAU_RS06410
   KEGG R04148

32. alpha-ribazole 5-phosphate phosphatase, EC 3.1.3.73
   H2O + alpha-Ribazole 5'-phosphate => Phosphate + alpha-Ribazole  (cytosol)
   Genes: FRAAU_RS06415
   KEGG R04594

33. S-Adenosyl-L-methionine:uroporphyrin-III C-methyltransferase, EC 4.99.1.4
   2 H+ + Siroheme <=> Sirohydrochlorin + Fe2+  (cytosol)
   Genes: FRAAU_RS14460
   KEGG R02864

34. Fe(II):oxygen oxidoreductase, EC 1.16.3.1
   O2 + 4 H+ + 4 Fe2+ <=> 2 H2O + 4 fe3  (cytosol)
   Genes: FRAAU_RS15705
   KEGG R00078

35. Precorrin 8X 11,12-methylmutase, EC 5.4.1.2, 5.4.99.61
   3 H+ + Precorrin 8 <=> Hydrogenobyrinate  (cytosol)
   Genes: FRAAU_RS06360
   KEGG R05177

36. S-Adenosyl-L-methionine:uroporphyrin-III C-methyltransferase, EC 1.3.1.76
   NAD + Precorrin 2 => NADH + 2 H+ + Sirohydrochlorin  (cytosol)
   KEGG R03947

Subsystem: Porphyrin and chlorophyll metabolism